KBase model GCF_000725405.1: Citrate cycle (TCA cycle)
Organism: Dermacoccus nishinomiyaensis
10 reactions and 10 genes.
The model file names no subsystems; reactions are grouped by the subsystem or pathway that their identifiers have in BiGG, VMH, KEGG or MetaCyc, so a group may be only a fragment of its pathway.

1. (S)-malate:NAD+ oxidoreductase (rxn00248_c0), EC 1.1.1.299, 1.1.1.37
   NAD + L-Malate <-> NADH + Oxaloacetate + H+  (cytosol)
   Genes: HX89_RS06885 and HX89_RS03795

2. acetyl-CoA:oxaloacetate C-acetyltransferase (thioester-hydrolysing) (rxn00256_c0), EC 2.3.3.1, 2.3.3.16, 2.3.3.3
   H2O + Acetyl-CoA + Oxaloacetate -> CoA + H+ + Citrate  (cytosol)
   Genes: HX89_RS04155

3. citrate hydro-lyase (cis-aconitate-forming) (rxn00974_c0), EC 4.2.1.3, 4.2.1.4
   Citrate <-> H2O + cis-Aconitate  (cytosol)
   Genes: HX89_RS06155

4. isocitrate hydro-lyase (cis-aconitate-forming) (rxn01388_c0), EC 4.2.1.3
   Isocitrate <-> H2O + cis-Aconitate  (cytosol)
   Genes: HX89_RS06155

5. Succinate:CoA ligase (ADP-forming) (rxn00285_c0), EC 6.2.1.5
   ATP + CoA + Succinate <-> ADP + Phosphate + Succinyl-CoA  (cytosol)
   Genes: HX89_RS10510 and HX89_RS10505

6. (S)-malate hydro-lyase (fumarate-forming) (rxn00799_c0), EC 4.2.1.2
   L-Malate <-> H2O + Fumarate  (cytosol)
   Genes: HX89_RS03805 or HX89_RS04075

7. Isocitrate:NADP+ oxidoreductase (decarboxylating) (rxn01387_c0), EC 1.1.1.42
   NADP + Isocitrate <-> NADPH + H+ + Oxalosuccinate  (cytosol)
   Genes: HX89_RS10410

8. oxalosuccinate carboxy-lyase (2-oxoglutarate-forming) (rxn00199_c0), EC 1.1.1.42, 4.1.1.-
   H+ + Oxalosuccinate -> CO2 + 2-Oxoglutarate  (cytosol)
   Genes: HX89_RS10410

9. 2-Oxoglutarate:Thiamin diphosphate 2-oxidoreductase(decarboxylating (rxn00441_c0), EC 1.2.4.2
   2-Oxoglutarate + TPP + H+ -> CO2 + 3-Carboxy-1-hydroxypropyl-ThPP  (cytosol)
   Genes: HX89_RS04525

10. 3-Carboxy-1-hydroxypropyl-ThPP:lipoamde (rxn02376_c0), EC 1.2.4.2
   Lipoamide + 3-Carboxy-1-hydroxypropyl-ThPP <-> TPP + S-Succinyldihydrolipoamide  (cytosol)
   Genes: HX89_RS04525

Genes: HX89_RS10410, HX89_RS04525, HX89_RS06885, HX89_RS03795, HX89_RS10510, HX89_RS10505, HX89_RS03805, HX89_RS04075, HX89_RS06155, HX89_RS04155